One subsystem of AGORA2 Cutibacterium granulosum TM11, a genome-scale metabolic model of Cutibacterium granulosum TM11, version 2.01: 3 reactions and 3 genes.

- ATP + D-glycerate -> 3-Phospho-D-glycerate + ADP + H+ in the cytosol. ATP:(R)-Glycerate 3-Phosphotransferase Ec:2.7.1.31, encoded by H640_RS04290 or H640_RS08035.
- Isocitrate + NADP+ <-> oxalatosuccinate(3-) + H+ + NADPH in the cytosol. Isocitrate:NADP+ Oxidoreductase (Decarboxylating) Ec:1.1.1.42, encoded by H640_RS07345.
- oxalatosuccinate(3-) + H+ -> 2-Oxoglutarate + CO2 in the cytosol. Oxalosuccinate:NADP+ Oxidoreductase (Decarboxylating) Ec:1.1.1.42, encoded by H640_RS07345.

Genes: H640_RS07345, H640_RS04290, H640_RS08035

Subsystem: Unassigned